Cardiolipin Biosynthesis CL(18:2(9Z,12Z)/14:0/18:0/18:4(6Z,9Z,12Z,15Z)) (SMP0216674)

Organism: Homo sapiens
Category: Metabolite Pathway / Metabolic

Description:
Cardiolipin (CL) is an important component of the inner mitochondrial membrane where it constitutes about 20% of the total lipid composition. It is essential for the optimal function of numerous enzymes that are involved in mitochondrial energy metabolism (Wikipedia). Cardiolipin biosynthesis occurs mainly in the mitochondria, but there also exists an alternative synthesis route for CDP-diacylglycerol that takes place in the endoplasmic reticulum. This second route may supplement this pathway. All membrane-localized enzymes are coloured dark green in the image. First, dihydroxyacetone phosphate (or glycerone phosphate) from glycolysis is used by the cytosolic enzyme glycerol-3-phosphate dehydrogenase [NAD(+)] to synthesize sn-glycerol 3-phosphate. Second, the mitochondrial outer membrane enzyme glycerol-3-phosphate acyltransferase esterifies an acyl-group to the sn-1 position of sn-glycerol 3-phosphate to form 1-acyl-sn-glycerol 3-phosphate (lysophosphatidic acid or LPA). Third, the enzyme 1-acyl-sn-glycerol-3-phosphate acyltransferase converts LPA into phosphatidic acid (PA or 1,2-diacyl-sn-glycerol 3-phosphate) by esterifying an acyl-group to the sn-2 position of the glycerol backbone. PA is then transferred to the inner mitochondrial membrane to continue cardiolipin synthesis. Fourth, magnesium-dependent phosphatidate cytidylyltransferase catalyzes the conversion of PA into CDP-diacylglycerol. Fifth, CDP-diacylglycerol--glycerol-3-phosphate 3-phosphatidyltransferase synthesizes phosphatidylglycerophosphate (PGP). Sixth, phosphatidylglycerophosphatase and protein-tyrosine phosphatase dephosphorylates PGP to form phosphatidylglycerol (PG). Last, cardiolipin synthase catalyzes the synthesis of cardiolipin by transferring a phosphatidyl group from a second CDP-diacylglycerol to PG. It requires a divalent metal cation cofactor.

References:
PMID 16678169, PMID 21173190, PMID 22409430, PMID 18238778, PMID 16460752, PMID 24549054, PMID 7772607, PMID 14702039, PMID 17974005